One subsystem of model_5_8 (marichards/methanococcus), a genome-scale metabolic model of an organism or community that the file does not name: 54 reactions and 47 genes.
The model file names no subsystems; reactions are grouped by the subsystem or pathway that their identifiers have in BiGG, VMH, KEGG or MetaCyc, so a group may be only a fragment of its pathway.

1. Orthophosphate-ABC transport, EC 3.6.3.27, 3.A.1.7.-, 7.3.2.1
   H2O [cytosol] + ATP [cytosol] + Phosphate [extracellular space] => H [cytosol] + 2 Phosphate [cytosol] + ADP [cytosol]
   Genes: fig|267377.1.peg.1098 and (fig|267377.1.peg.345 or fig|267377.1.peg.1095) and fig|267377.1.peg.1097 and fig|267377.1.peg.1096

2. potassium transport out via proton antiport, EC 2.A.37.-.-
   H [extracellular space] + K [cytosol] <=> H [cytosol] + K [extracellular space]
   Genes: fig|267377.1.peg.1430 or fig|267377.1.peg.1599

3. Nitrate-ABC transport, EC 3.6.3.26, 7.3.2.e
   H2O [cytosol] + ATP [cytosol] + Nitrate [extracellular space] => H [cytosol] + Phosphate [cytosol] + ADP [cytosol] + Nitrate [cytosol]
   Genes: fig|267377.1.peg.1260

4. Na+:proline symport
   Na [extracellular space] + L-Proline [extracellular space] <=> Na [cytosol] + L-Proline [cytosol]
   Genes: (fig|267377.1.peg.1700 or fig|267377.1.peg.220) or fig|267377.1.peg.221

5. PIt8, EC 2.A.58.-.-
   Phosphate [extracellular space] + 3 Na [extracellular space] <=> Phosphate [cytosol] + 3 Na [cytosol]
   Genes: fig|267377.1.peg.666

6. Proton sodium antiport
   H [cytosol] + Na [extracellular space] <=> H [extracellular space] + Na [cytosol]
   Genes: fig|267377.1.peg.864 or (unknown gene and (fig|267377.1.peg.679 or fig|267377.1.peg.587 or fig|267377.1.peg.707)) or (fig|267377.1.peg.679 or fig|267377.1.peg.587 or fig|267377.1.peg.707)

7. L-Proline-ABC transport, EC 3.6.3.22
   H2O [cytosol] + ATP [cytosol] + L-Proline [extracellular space] => H [cytosol] + Phosphate [cytosol] + ADP [cytosol] + L-Proline [cytosol]
   Genes: fig|267377.1.peg.868 or fig|267377.1.peg.866

8. Taurine-ABC transport, EC 3.6.3.36, 3.A.1.17.-
   H2O [cytosol] + ATP [cytosol] + Taurine [extracellular space] => H [cytosol] + Phosphate [cytosol] + ADP [cytosol] + Taurine [cytosol]
   Genes: fig|267377.1.peg.1260

9. L-Glutamine-ABC transport, EC 3.6.3.21, 7.4.2.1
   H2O [cytosol] + ATP [cytosol] + L-Glutamine [extracellular space] => H [cytosol] + Phosphate [cytosol] + ADP [cytosol] + L-Glutamine [cytosol]
   Genes: unknown gene and fig|267377.1.peg.1224 and unknown gene

10. Betaine-ABC transport, EC 3.A.1.12.-
   H2O [cytosol] + ATP [cytosol] + BET [extracellular space] => H [cytosol] + Phosphate [cytosol] + ADP [cytosol] + BET [cytosol]
   Genes: fig|267377.1.peg.868 or fig|267377.1.peg.866

11. Hypoxanthine ion-coupled transport
   H [extracellular space] + HYXN [extracellular space] <=> H [cytosol] + HYXN [cytosol]
   Genes: fig|267377.1.peg.689

12. iron (II) transport via ABC system
   H2O [cytosol] + ATP [cytosol] + Fe2 [extracellular space] => H [cytosol] + Phosphate [cytosol] + ADP [cytosol] + Fe2 [cytosol]
   Genes: fig|267377.1.peg.630

13. chlorideion transport out via diffusion
   Cl- [extracellular space] <=> Cl- [cytosol]
   Genes: unknown gene

14. formate transport in via proton symport
   H [extracellular space] + Formate [extracellular space] <=> H [cytosol] + Formate [cytosol]
   Genes: fig|267377.1.peg.1301

15. Formate_hydrogenlyase
   Formate [cytosol] + H [extracellular space] => CO2 [cytosol] + H2 [cytosol]
   Genes: mmp1298

16. Eha
   Oxidizedferredoxin [cytosol] + 2 Na [extracellular space] + H2 [cytosol] => 2 H [cytosol] + Reducedferredoxin [cytosol] + 2 Na [cytosol]

17. H(2)-dependent methylenetetrahydromethanopterin dehydrogenase
   H2 [cytosol] + Reduced_coenzyme_F420 [cytosol] + 5_10-Methenyltetrahydromethanopterin [cytosol] <=> H [extracellular space] + Coenzyme_F420 [cytosol] + 5_10-Methylenetetrahydromethanopterin [cytosol]
   Genes: mmp0127

18. cytosine transport in via proton symport
   H [extracellular space] + Cytosine [extracellular space] <=> H [cytosol] + Cytosine [cytosol]
   Genes: unknown gene and fig|267377.1.peg.789

19. sulfate transport in via proton symport, EC 2.A.53.-.-
   H [extracellular space] + Sulfate [extracellular space] <=> H [cytosol] + Sulfate [cytosol]
   Genes: fig|267377.1.peg.529 or fig|267377.1.peg.663

20. Uracil ion-coupled transport, EC 2.A.40.-.-
   H [extracellular space] + Uracil [extracellular space] <=> H [cytosol] + Uracil [cytosol]
   Genes: fig|267377.1.peg.681

21. cobalt transport in/out via permease (no H+)
   Co2 [cytosol] <=> Co2 [extracellular space]
   Genes: fig|267377.1.peg.711 or fig|267377.1.peg.1108

22. Thiamin-ABC transport, EC 7.6.2.p
   H2O [cytosol] + ATP [cytosol] + Thiamin [extracellular space] => H [cytosol] + Phosphate [cytosol] + ADP [cytosol] + Thiamin [cytosol]
   Genes: unknown genes and (fig|267377.1.peg.110 or fig|267377.1.peg.1518)

23. Urea transport via facilitate diffusion
   Urea [extracellular space] <=> Urea [cytosol]
   Genes: unknown gene

24. Fe3+-ABC transport, EC 3.6.3.30, 7.2.2.e
   H2O [cytosol] + ATP [cytosol] + fe3 [extracellular space] => H [cytosol] + Phosphate [cytosol] + ADP [cytosol] + fe3 [cytosol]
   Genes: unknown gene

25. H2Ot5
   H2O [cytosol] => H2O [extracellular space]
   Genes: unknown gene

26. CO2 transport via diffusion
   CO2 [extracellular space] <=> CO2 [cytosol]
   Genes: unknown gene

27. O2 transport via diffusion
   O2 [extracellular space] <=> O2 [cytosol]
   Genes: unknown gene

28. zinc transport out via ABC system, EC 3.6.3.5, 7.2.2.j
   H [cytosol] + Phosphate [cytosol] + ADP [cytosol] + Zn2 [extracellular space] => H2O [cytosol] + ATP [cytosol] + Zn2 [cytosol]
   Genes: unknown gene

29. Fatty acid permease
   ddca [extracellular space] => ddca [cytosol]
   Genes: unknown gene

30. NMN permease
   Nicotinamide_ribonucleotide [extracellular space] => Nicotinamide_ribonucleotide [cytosol]
   Genes: unknown gene

31. FOLt
   H [extracellular space] + Folate [extracellular space] => H [cytosol] + Folate [cytosol]
   Genes: unknown gene

32. Copper transport via ABC system
   H2O [cytosol] + ATP [cytosol] + Cu2 [extracellular space] => H [cytosol] + Phosphate [cytosol] + ADP [cytosol] + Cu2 [cytosol]
   Genes: fig|267377.1.peg.1165

33. spermine irreversible uniport
   Spermine [extracellular space] => Spermine [cytosol]
   Genes: unknown gene

34. manganese transport in via proton symport, EC 2.A.55.-.-
   H [extracellular space] + Mn2 [extracellular space] => H [cytosol] + Mn2 [cytosol]
   Genes: unknown gene

35. calcium efflux  via ABC system, EC 3.6.3.-, 3.6.3.8, 7.2.2.h
   H [cytosol] + Phosphate [cytosol] + ADP [cytosol] + Ca2 [extracellular space] => H2O [cytosol] + ATP [cytosol] + Ca2 [cytosol]
   Genes: unknown gene

36. Dephospho-CoA transporter
   2 H [extracellular space] + Dephospho-CoA [extracellular space] => 2 H [cytosol] + Dephospho-CoA [cytosol]
   Genes: unknown gene

37. Octadecenoate (n-C18:1) transport in via uniport
   octadecenoate [extracellular space] => octadecenoate [cytosol]
   Genes: unknown gene

38. Menaquinone transport
   Menaquinone_7 [extracellular space] => Menaquinone_7 [cytosol]
   Genes: unknown gene

39. Cobinamide transport via ABC system, EC 7.6.2.g
   H2O [cytosol] + ATP [cytosol] + Cobinamide [extracellular space] => H [cytosol] + Phosphate [cytosol] + ADP [cytosol] + Cobinamide [cytosol]
   Genes: unknown gene

40. Octadecanoate transport via proton symport
   H [extracellular space] + Octadecanoate (n-C18:0) [extracellular space] => H [cytosol] + Octadecanoate (n-C18:0) [cytosol]
   Genes: unknown gene

41. oxidized glutathione irreversible uniport
   Oxidized_glutathione [extracellular space] => Oxidized_glutathione [cytosol]
   Genes: unknown gene

42. Tetradecanoate transport via proton symport
   H [extracellular space] + Myristic_acid [extracellular space] => H [cytosol] + Myristic_acid [cytosol]
   Genes: unknown gene

43. Ammonia transport via diffusion
   NH3 [extracellular space] => NH3 [cytosol]
   Genes: fig|267377.1.peg.68 and fig|267377.1.peg.65

44. ATP_synthase
   Phosphate [cytosol] + ADP [cytosol] + 4 H [extracellular space] => 3 H [cytosol] + H2O [cytosol] + ATP [cytosol]

45. Glutamate_biosynthesis_III
   NADPH [cytosol] + NH3 [cytosol] + 2-Oxoglutarate [cytosol] + H [extracellular space] => H2O [cytosol] + NADP [cytosol] + L-Glutamate [cytosol]
   Genes: mmp0080 or mmp0081 or mmp0082 or mmp0496

46. Diaminopimelate_aminotransferase
   H2O [cytosol] + L-Glutamate [cytosol] + H [extracellular space] + tetrahydrodipicolinate [cytosol] => LL-2_6-Diaminopimelate [cytosol] + 2-oxoglutarate [cytosol]
   Genes: mmp1527

47. Citrate_synthase
   CoA [cytosol] + H [extracellular space] + Citrate [cytosol] <=> Acetyl-CoA [cytosol] + H2O [cytosol] + Oxaloacetate [cytosol]

48. Citramalate_synthase
   Acetyl-CoA [cytosol] + H2O [cytosol] + Pyruvate [cytosol] => CoA [cytosol] + H [extracellular space] + Citramalate [cytosol]
   Genes: mmp1018

49. Sulfolactate dehydrogenase
   NAD [cytosol] + (R)-sulfolactate [cytosol] => NADH [cytosol] + H [extracellular space] + 3-sulfopyruvate [cytosol]
   Genes: mmp1133

50. Sulfopyruvate decarboxylase
   H [extracellular space] + 3-sulfopyruvate [cytosol] => CO2 [cytosol] + sulfoacetaldehyde [cytosol]
   Genes: mmp0411 or mmp1689

51. Acetohydroxybutanoate_synthase
   H [extracellular space] + Pyruvate [cytosol] + 2-Oxobutyrate [cytosol] => CO2 [cytosol] + 2-Aceto-2-hydroxybutanoate [cytosol]
   Genes: mmp0650 or mmp0651

52. Acetohydroxy_acid_isomeroreductase
   NADPH [cytosol] + H [extracellular space] + 2-Aceto-2-hydroxybutanoate [cytosol] => NADP [cytosol] + 2_3-Dihydroxy-3-methylvalerate [cytosol]
   Genes: mmp0654

53. magnesium transport in/out via permease (no H+), EC 1.A.35.-.-
   Mg [cytosol] <=> Mg [extracellular space]
   Genes: fig|267377.1.peg.711 or fig|267377.1.peg.1108

54. magnesium transport via ABC system, EC 3.6.3.2, 7.2.2.m
   H2O [cytosol] + Mg [extracellular space] + ATP [cytosol] => H [cytosol] + Mg [cytosol] + Phosphate [cytosol] + ADP [cytosol]
   Genes: unknown gene

Subsystem: Transport